alpha-Linolenic acid metabolism in an organism or community that the file does not name
Subsystem of 511145.12.PATRIC.KEGGprot.bhi (csbl/cdifficile_diet_interactions), a genome-scale metabolic model of an organism or community that the file does not name. It holds 3 reactions and 2 genes.
The model file names no subsystems; reactions are grouped by the subsystem or pathway that their identifiers have in BiGG, VMH, KEGG or MetaCyc, so a group may be only a fragment of its pathway.
Gene identifiers with a prefix, such as eco:b2342, appear to be sequence matches in KEGG and can belong to other species.

1. rxn07689 (rxn07689_c), EC 2.3.1.16
   (+)-7-Isojasmonic acid CoA + Acetyl-CoA ⇌ 3-Oxo-OPC4-CoA + CoA  (cytosol)
   Genes: eco:b2342 or eco:b3845

2. rxn07681 (rxn07681_c), EC 2.3.1.16
   OPC6-CoA + Acetyl-CoA ⇌ 3-Oxo-OPC8-CoA + CoA  (cytosol)
   Genes: eco:b2342 or eco:b3845

3. rxn07685 (rxn07685_c), EC 2.3.1.16
   OPC4-CoA + Acetyl-CoA ⇌ 3-Oxo-OPC6-CoA + CoA  (cytosol)
   Genes: eco:b2342 or eco:b3845